Chloroalkane and chloroalkene degradation - Arthrobacter sp. YC-RL1
KEGG pathway ary00625
Organism: Arthrobacter sp. YC-RL1 (Prokaryotes > Bacteria > Actinomycetota > Arthrobacter)
The steps and any description are KEGG's general ones. This genome's genes are matched to them by orthology.
Class: Metabolism > Xenobiotics biodegradation and metabolism

[Reactions]
* Formaldehyde => Formate. Formaldehyde + NAD+ + H2O <=> Formate + NADH + H+ (R00604, EC 1.2.1.46). Catalysed by glutathione-independent formaldehyde dehydrogenase: ATC04_01675.
* Chloroacetaldehyde => Chloroacetic acid. Chloroacetaldehyde + NAD+ + H2O <=> Chloroacetic acid + NADH + H+ (R05286, EC 1.2.1.3). Catalysed by aldehyde dehydrogenase (NAD+): ATC04_00365, ATC04_02110, ATC04_02535.
* trans-3-Chloro-2-propene-1-ol => trans-3-Chloroallyl aldehyde. trans-3-Chloro-2-propene-1-ol + NAD+ <=> trans-3-Chloroallyl aldehyde + NADH + H+ (R05233, EC 1.1.1.1). Catalysed by alcohol dehydrogenase, propanol-preferring: ATC04_17340.
* trans-3-Chloroallyl aldehyde => trans-3-Chloroacrylic acid. trans-3-Chloroallyl aldehyde + H2O <=> trans-3-Chloroacrylic acid + 2 H+ (R05237, EC 1.2.1.3). Catalysed by aldehyde dehydrogenase (NAD+): ATC04_00365, ATC04_02110, ATC04_02535.
* cis-3-Chloro-2-propene-1-ol => cis-3-Chloroallyl aldehyde. cis-3-Chloro-2-propene-1-ol + NAD+ <=> cis-3-Chloroallyl aldehyde + NADH + H+ (R05234, EC 1.1.1.1). Catalysed by alcohol dehydrogenase, propanol-preferring: ATC04_17340.
* cis-3-Chloroallyl aldehyde => cis-3-Chloroacrylic acid. cis-3-Chloroallyl aldehyde + H2O <=> cis-3-Chloroacrylic acid + 2 H+ (R05238, EC 1.2.1.3). Catalysed by aldehyde dehydrogenase (NAD+): ATC04_00365, ATC04_02110, ATC04_02535.
